Mergem of  translated to metanetx (mergem v1.1.0) (natJimenez/eukaryo_methods): sucrose biosynthesis II
Organism: an organism or community that the file does not name
3 reactions and 13 genes.

reaction | equation | compartment | EC | gene rule | PMID
MNXR152166: UTP—glucose-1-phosphate uridylyltransferase | α-D-glucopyranose 1-phosphate + UTP + H+ ⇌ UDP-α-D-glucose + diphosphate | cytosol | - | gp_EGW__ZERO____ZERO____THREE____FIVE____SEVEN______FOUR____SIX______ONE__ | -
MNXR100612: glucokinase | D-glucopyranose + ATP → D-glucopyranose 6-phosphate + ADP + H+ | cytosol | - | gp_EGV__NINE____FIVE____EIGHT____SIX____TWO______FOUR____SIX______ONE__ or gp_EGW__ZERO____TWO____FOUR____TWO____ZERO______FOUR____SIX______ONE__ or gp_EGW__ZERO____EIGHT____SIX____TWO____SIX______FOUR____SIX______ONE__ or gp_EGV__NINE____THREE____SEVEN____EIGHT____THREE______FOUR____SIX______ONE__ or gp_EGV__NINE____SIX____THREE____FOUR____ZERO______FOUR____SIX______ONE__ or gp_EGV__NINE____SIX____FOUR____EIGHT____NINE______FOUR____SIX______ONE__ or gp_EGV__NINE____THREE____SEVEN____EIGHT____FOUR______FOUR____SIX______ONE__ | -
MNXR102548: phosphoglucomutase | α-D-glucopyranose 1-phosphate ⇌ D-glucopyranose 6-phosphate | cytosol | - | gp_EGW__ZERO____ONE____ZERO____TWO____ONE______FOUR____SIX______ONE__ or gp_EGW__ZERO____SEVEN____FOUR____ZERO____NINE______FOUR____SIX______ONE__ or gp_EGW__ZERO____FIVE____THREE____SIX____NINE______FOUR____SIX______ONE__ or gp_EGW__ZERO____NINE____SIX____SIX____TWO______FOUR____SIX______ONE__ or gp_EGV__NINE____FOUR____FIVE____ONE____SIX______FOUR____SIX______ONE__ | -

Genes: gp_EGW__ZERO____ZERO____THREE____FIVE____SEVEN______FOUR____SIX______ONE__, gp_EGV__NINE____FIVE____EIGHT____SIX____TWO______FOUR____SIX______ONE__, gp_EGW__ZERO____TWO____FOUR____TWO____ZERO______FOUR____SIX______ONE__, gp_EGW__ZERO____EIGHT____SIX____TWO____SIX______FOUR____SIX______ONE__, gp_EGV__NINE____THREE____SEVEN____EIGHT____THREE______FOUR____SIX______ONE__, gp_EGV__NINE____SIX____THREE____FOUR____ZERO______FOUR____SIX______ONE__, gp_EGV__NINE____SIX____FOUR____EIGHT____NINE______FOUR____SIX______ONE__, gp_EGV__NINE____THREE____SEVEN____EIGHT____FOUR______FOUR____SIX______ONE__, gp_EGW__ZERO____ONE____ZERO____TWO____ONE______FOUR____SIX______ONE__, gp_EGW__ZERO____SEVEN____FOUR____ZERO____NINE______FOUR____SIX______ONE__, gp_EGW__ZERO____FIVE____THREE____SIX____NINE______FOUR____SIX______ONE__, gp_EGW__ZERO____NINE____SIX____SIX____TWO______FOUR____SIX______ONE__, gp_EGV__NINE____FOUR____FIVE____ONE____SIX______FOUR____SIX______ONE__